# Lysine degradation - Novosphingobium sp. THN1
KEGG pathway not00310
Organism: Novosphingobium sp. THN1 (Prokaryotes > Bacteria > Alphaproteobacteria > Novosphingobium)
Projected from a reference pathway through KEGG orthologs, so not all of it need apply to this organism.
Only part of this genome's gene assignments is listed here.
Class: Metabolism > Amino acid metabolism

Reactions:
* 5-Oxopentanoate <=> Glutarate. 5-Oxopentanoate + NAD+ + H2O <=> Glutarate + NADH + H+ (R02401, EC 1.2.1.20). Catalysed by succinate-semialdehyde dehydrogenase / glutarate-semialdehyde dehydrogenase: C7W88_08205, C7W88_20110.
* Glutarate => Glutaryl-CoA. Glutarate + Succinyl-CoA <=> Glutaryl-CoA + Succinate (R13035, EC 2.8.3.-). Catalysed by glutaryl-CoA transferase: C7W88_20585.
* Glutaryl-CoA => Crotonoyl-CoA. Glutaryl-CoA + Electron-transferring flavoprotein <=> Crotonoyl-CoA + Reduced electron-transferring flavoprotein + CO2 (R02488, EC 1.3.8.6). Catalysed by glutaryl-CoA dehydrogenase: C7W88_17780.
* Crotonoyl-CoA => (S)-3-Hydroxybutanoyl-CoA. (S)-3-Hydroxybutanoyl-CoA <=> Crotonoyl-CoA + H2O (R03026, EC 4.2.1.17). Catalysed by enoyl-CoA hydratase: C7W88_08530.
* Acetoacetyl-CoA => Acetyl-CoA. 2 Acetyl-CoA <=> CoA + Acetoacetyl-CoA (R00238, EC 2.3.1.9). Catalysed by acetyl-CoA C-acetyltransferase: C7W88_00765, C7W88_08270, C7W88_08565, C7W88_08760, C7W88_14510, C7W88_14725, C7W88_15375, C7W88_16035, C7W88_20790, C7W88_20830.
* [Dihydrolipoyllysine-residue succinyltransferase] S-glutaryldihydrolipoyllysine => Glutaryl-CoA. Glutaryl-CoA + Enzyme N6-(dihydrolipoyl)lysine <=> CoA + [Dihydrolipoyllysine-residue succinyltransferase] S-glutaryldihydrolipoyllysine (R02571, EC 2.3.1.61). Catalysed by 2-oxoglutarate dehydrogenase E2 component (dihydrolipoamide succinyltransferase): C7W88_10060.
* Enzyme N6-(dihydrolipoyl)lysine => Enzyme N6-(lipoyl)lysine. Enzyme N6-(dihydrolipoyl)lysine + NAD+ <=> Enzyme N6-(lipoyl)lysine + NADH + H+ (R07618, EC 1.8.1.4). Catalysed by dihydrolipoyl dehydrogenase: lpdA (C7W88_10055), lpdA (C7W88_13285).
* 4-Trimethylammoniobutanal => 4-Trimethylammoniobutanoate. 4-Trimethylammoniobutanal + NAD+ + H2O <=> 4-Trimethylammoniobutanoate + NADH + H+ (R03283, EC 1.2.1.3). Catalysed by aldehyde dehydrogenase (NAD+): C7W88_02945, C7W88_09635, C7W88_15340, C7W88_20095.
